A KEGG organism pathway
Organism: Methylomonas sp. EFPC3 (Prokaryotes > Bacteria > other Gammaproteobacteria > Methylomonas)
Genes are placed on KEGG's reference pathway by orthology. The organism may not use every step.
Only part of this genome's gene assignments is listed here.

## Reactions
- 3-Hydroxyanthranilate => Cinnavalininate. 2 3-Hydroxyanthranilate + 4 Oxygen <=> Cinnavalininate + 2 Superoxide + 2 Hydrogen peroxide + 2 H+ (R02670, EC 1.11.1.21). Catalysed by catalase-peroxidase: katG (PL263_04045).
- 2-Oxoadipate => Glutaryl-CoA. 2-Oxoadipate + CoA + NAD+ <=> Glutaryl-CoA + CO2 + NADH + H+ (R01933, EC 1.2.1.-). Catalysed by dihydrolipoyl dehydrogenase: lpdA (PL263_16305); 2-oxoglutarate dehydrogenase E2 component (dihydrolipoamide succinyltransferase): odhB (PL263_03005).

The pathway described above: Tryptophan metabolism - Methylomonas sp. EFPC3
KEGG pathway meec00380
Class: Metabolism > Amino acid metabolism
